Methionine Metabolism in Corynebacterium glutamicum ATCC 13032
Subsystem of smoment_iCW773 (sulheim/metabolite-release), a genome-scale metabolic model of Corynebacterium glutamicum ATCC 13032. It holds 4 reactions and 5 genes.
The model file names no subsystems; reactions are grouped by the subsystem or pathway that their identifiers have in BiGG, VMH, KEGG or MetaCyc, so a group may be only a fragment of its pathway.

- S-Adenosyl-L-homocysteine + H2O + 0.0029206 Pseudo-metabolite representing the preotein pool -> Adenine + S-Ribosyl-L-homocysteine in the cytosol. S-adenosylhomocysteine nucleosidase (EC 3.2.2.9), encoded by Cgl2802.
- L-Cystathionine + H2O + 2.34828e-06 Pseudo-metabolite representing the preotein pool -> L-Homocysteine + Ammonium + Pyruvate in the cytosol. cystathionine b-lyase (EC 4.4.1.8), encoded by Cgl2309.
- 5-Methyltetrahydrofolate + L-Homocysteine + 0.000350138 Pseudo-metabolite representing the preotein pool -> H+ + L-Methionine + 5,6,7,8-Tetrahydrofolate in the cytosol. methionine synthase (EC 2.1.1.13), encoded by metH and metE.
- ATP + H2O + L-Methionine + 0.0502735 Pseudo-metabolite representing the preotein pool -> S-Adenosyl-L-methionine + Phosphate + Diphosphate in the cytosol. methionine adenosyltransferase (EC 2.5.1.6), encoded by metK.

Genes: Cgl2802, Cgl2309, metK, metH, metE